# Carbon metabolism - Clostridium sp. BNL1100
KEGG pathway clb01200
Organism: Clostridium sp. BNL1100 (Prokaryotes > Bacteria > Clostridia > Clostridium)
Genes are placed on KEGG's reference pathway by orthology. The organism may not use every step.
Class: Pathway map

Carbon metabolism is the most basic aspect of life. This map presents an overall view of central carbon metabolism, where the number of carbons is shown for each compound denoted by a circle, excluding a cofactor (CoA, CoM, THF, or THMPT) that is replaced by an asterisk. The map contains carbon utilization pathways of glycolysis (map00010), pentose phosphate pathway (map00030), and citrate cycle (map00020), and six known carbon fixation pathways (map00710 and map00720) as well as some pathways of methane metabolism (map00680). The six carbon fixation pathways are: (1) reductive pentose phosphate cycle (Calvin cycle) in plants and cyanobacteria that perform oxygenic photosynthesis, (2) reductive citrate cycle in photosynthetic green sulfur bacteria and some chemolithoautotrophs, (3) 3-hydroxypropionate bi-cycle in photosynthetic green nonsulfur bacteria, two variants of 4-hydroxybutyrate pathways in Crenarchaeota called (4) hydroxypropionate-hydroxybutyrate cycle and (5) dicarboxylate-hydroxybutyrate cycle, and (6) reductive acetyl-CoA pathway in methanogenic bacteria.

[Glycolysis (Embden-Meyerhof pathway), glucose => pyruvate (module M00001, complete in this genome)]
Step 1: alpha-D-Glucose => alpha-D-Glucose 6-phosphate. ATP + alpha-D-Glucose <=> ADP + alpha-D-Glucose 6-phosphate (R01786, EC 2.7.1.1, 2.7.1.2). Catalysed by hexokinase: Clo1100_3878; glucokinase: Clo1100_1778, Clo1100_3078, Clo1100_3208.
Step 2: alpha-D-Glucose 6-phosphate <=> D-Fructose 6-phosphate (R13199, EC 5.3.1.9). Catalysed by glucose-6-phosphate isomerase: Clo1100_1220.
Step 3: D-Fructose 6-phosphate => D-Fructose 1,6-bisphosphate. ATP + D-Fructose 6-phosphate <=> ADP + D-Fructose 1,6-bisphosphate (R00756, EC 2.7.1.11). Catalysed by 6-phosphofructokinase 1: Clo1100_3148; ATP-dependent phosphofructokinase / diphosphate-dependent phosphofructokinase: Clo1100_2661.
Step 4: D-Fructose 1,6-bisphosphate <=> Glycerone phosphate + D-Glyceraldehyde 3-phosphate (R01068, EC 4.1.2.13). Catalysed by fructose-bisphosphate aldolase, class II: Clo1100_2660.
Step 5: Glycerone phosphate <=> D-Glyceraldehyde 3-phosphate. D-Glyceraldehyde 3-phosphate <=> Glycerone phosphate (R01015, EC 5.3.1.1). Catalysed by triosephosphate isomerase (TIM): Clo1100_2704.
Step 6: D-Glyceraldehyde 3-phosphate <=> 3-Phospho-D-glyceroyl phosphate. D-Glyceraldehyde 3-phosphate + Orthophosphate + NAD+ <=> 3-Phospho-D-glyceroyl phosphate + NADH + H+ (R01061, EC 1.2.1.12). Catalysed by glyceraldehyde 3-phosphate dehydrogenase (phosphorylating): Clo1100_2719.
Step 7: 3-Phospho-D-glyceroyl phosphate <=> 3-Phospho-D-glycerate. ATP + 3-Phospho-D-glycerate <=> ADP + 3-Phospho-D-glyceroyl phosphate (R01512, EC 2.7.2.3). Catalysed by phosphoglycerate kinase: Clo1100_0237, Clo1100_2704.
Step 8: 3-Phospho-D-glycerate <=> 2-Phospho-D-glycerate. 2-Phospho-D-glycerate <=> 3-Phospho-D-glycerate (R01518, EC 5.4.2.12). Catalysed by 2,3-bisphosphoglycerate-independent phosphoglycerate mutase: Clo1100_0180, Clo1100_2703; 2,3-bisphosphoglycerate-independent phosphoglycerate mutase: Clo1100_2545.
Step 9: 2-Phospho-D-glycerate <=> Phosphoenolpyruvate. 2-Phospho-D-glycerate <=> Phosphoenolpyruvate + H2O (R00658, EC 4.2.1.11). Catalysed by enolase 1/2/3: Clo1100_2698.
Step 10: Phosphoenolpyruvate => Pyruvate. ATP + Pyruvate <=> ADP + Phosphoenolpyruvate (R00200, EC 2.7.1.40). Catalysed by pyruvate kinase: Clo1100_0638.

[Pentose phosphate pathway, non-oxidative phase, fructose-6P => ribose-5P (module M00007, complete in this genome)]
Step 1: D-Fructose 6-phosphate + D-Glyceraldehyde 3-phosphate <=> D-Erythrose 4-phosphate + D-Xylulose 5-phosphate (R01067, EC 2.2.1.1). Catalysed by transketolase: Clo1100_4015.
Step 2: D-Erythrose 4-phosphate + D-Fructose 6-phosphate <=> Sedoheptulose 7-phosphate + D-Glyceraldehyde 3-phosphate. Sedoheptulose 7-phosphate + D-Glyceraldehyde 3-phosphate <=> D-Erythrose 4-phosphate + D-Fructose 6-phosphate (R08575, EC 2.2.1.2). Catalysed by transaldolase: Clo1100_2823.
Step 3: Sedoheptulose 7-phosphate + D-Glyceraldehyde 3-phosphate <=> D-Ribose 5-phosphate + D-Xylulose 5-phosphate (R01641, EC 2.2.1.1). Catalysed by transketolase: Clo1100_4015.
Step 4: D-Xylulose 5-phosphate <=> D-Ribulose 5-phosphate. D-Ribulose 5-phosphate <=> D-Xylulose 5-phosphate (R01529, EC 5.1.3.1). Catalysed by ribulose-phosphate 3-epimerase: Clo1100_1878.
Step 5: D-Ribulose 5-phosphate <=> D-Ribose 5-phosphate. Reaction R01056. No gene is listed for this step.

[Citrate cycle, first carbon oxidation, oxaloacetate => 2-oxoglutarate (module M00010, complete in this genome)]
Step 1: Oxaloacetate + Acetyl-CoA <=> Citrate. Citrate + CoA <=> Acetyl-CoA + H2O + Oxaloacetate (R00351, EC 2.3.3.1, 2.3.3.3, 2.3.3.5). Catalysed by citrate synthase: Clo1100_0636; citrate (Re)-synthase: Clo1100_2583.
Step 2: Citrate => Isocitrate. Citrate <=> cis-Aconitate + H2O (R01325, EC 4.2.1.3). Catalysed by aconitate hydratase: Clo1100_2582. Then: Isocitrate <=> cis-Aconitate + H2O (R01900, EC 4.2.1.3). Catalysed by aconitate hydratase: Clo1100_2582. Alternatively: Citrate <=> Isocitrate (R01324, EC 4.2.1.3). Catalysed by aconitate hydratase: Clo1100_2582.
Step 3: Isocitrate => 2-Oxoglutarate. Isocitrate + NADP+ <=> Oxalosuccinate + NADPH + H+ (R01899, EC 1.1.1.42). Catalysed by isocitrate dehydrogenase: Clo1100_0631. Then: Oxalosuccinate <=> 2-Oxoglutarate + CO2 (R00268, EC 1.1.1.42). Catalysed by isocitrate dehydrogenase: Clo1100_0631. Alternatively: Isocitrate + NADP+ <=> 2-Oxoglutarate + CO2 + NADPH + H+ (R00267, EC 1.1.1.42). Catalysed by isocitrate dehydrogenase: Clo1100_0631.

[Cysteine biosynthesis, serine => cysteine (module M00021, complete in this genome)]
Step 1: L-Serine => O-Acetyl-L-serine. L-Serine + Acetyl-CoA <=> O-Acetyl-L-serine + CoA (R00586, EC 2.3.1.30). Catalysed by serine O-acetyltransferase: Clo1100_3906.
Step 2: O-Acetyl-L-serine + Hydrogen sulfide => L-Cysteine. O-Acetyl-L-serine + Hydrogen sulfide <=> L-Cysteine + Acetate (R00897, EC 2.5.1.47). Catalysed by cysteine synthase: Clo1100_0867, Clo1100_1800.

[Phosphate acetyltransferase-acetate kinase pathway, acetyl-CoA => acetate (module M00579, complete in this genome)]
Step 1: Acetyl-CoA <=> Acetyl phosphate. Acetyl-CoA + Orthophosphate <=> CoA + Acetyl phosphate (R00230, EC 2.3.1.8). Catalysed by phosphate acetyltransferase: Clo1100_2542.
Step 2: Acetyl phosphate <=> Acetate. ATP + Acetate <=> ADP + Acetyl phosphate (R00315, EC 2.7.2.1). Catalysed by acetate kinase: Clo1100_2541.

[Reductive acetyl-CoA pathway (Wood-Ljungdahl pathway) (module M00377, partly present)]
Step 1: CO2 <=> CO. CO + H2O + 2 Oxidized ferredoxin <=> CO2 + 2 Reduced ferredoxin + 2 H+ (R07157, EC 1.2.7.4). Catalysed by anaerobic carbon-monoxide dehydrogenase iron sulfur subunit: Clo1100_0798; anaerobic carbon-monoxide dehydrogenase catalytic subunit: Clo1100_1430, Clo1100_3687.
Step 2: From the substrate of step 1: CO2 => Formate. Reaction R00134 or R12754. No gene is listed for this step.
Step 3: Formate + Tetrahydrofolate => 10-Formyltetrahydrofolate. Tetrahydrofolate + Formate + ATP <=> ADP + Orthophosphate + 10-Formyltetrahydrofolate (R00943, EC 6.3.4.3). Catalysed by formate--tetrahydrofolate ligase: Clo1100_0021.
Step 4: 10-Formyltetrahydrofolate => 5,10-Methenyltetrahydrofolate. 5,10-Methenyltetrahydrofolate + H2O <=> 10-Formyltetrahydrofolate + H+ (R01655, EC 3.5.4.9). Catalysed by methylenetetrahydrofolate dehydrogenase (NADP+) / methenyltetrahydrofolate cyclohydrolase: Clo1100_1667.
Step 5: 5,10-Methenyltetrahydrofolate => 5,10-Methylenetetrahydrofolate. 5,10-Methylenetetrahydrofolate + NADP+ <=> 5,10-Methenyltetrahydrofolate + NADPH (R01220, EC 1.5.1.5). Catalysed by methylenetetrahydrofolate dehydrogenase (NADP+) / methenyltetrahydrofolate cyclohydrolase: Clo1100_1667.
Step 6: 5,10-Methylenetetrahydrofolate => 5-Methyltetrahydrofolate. 5-Methyltetrahydrofolate + NAD+ <=> 5,10-Methylenetetrahydrofolate + NADH + H+ (R07168, EC 1.5.1.54). Catalysed by methylenetetrahydrofolate reductase (NADH): Clo1100_0575.
Step 7: CO + 5-Methyltetrahydrofolate => Tetrahydrofolate + Acetyl-CoA. 5-Methyltetrahydrofolate + Co(I) corrinoid protein + H+ <=> Methyl-Co(III) corrinoid protein + Tetrahydrofolate (R02289, EC 2.1.1.258). Catalysed by 5-methyltetrahydrofolate corrinoid/iron sulfur protein methyltransferase: Clo1100_0739. Then: Acetyl-CoA + Co(I) corrinoid protein + H+ <=> CO + Methyl-Co(III) corrinoid protein + CoA (R08433). No gene is listed for this reaction. Alternatively: Tetrahydrofolate + Acetyl-CoA <=> 5-Methyltetrahydrofolate + CoA + CO (R10243, EC 2.1.1.258). Catalysed by 5-methyltetrahydrofolate corrinoid/iron sulfur protein methyltransferase: Clo1100_0739.

[Semi-phosphorylative Entner-Doudoroff pathway, gluconate => glycerate-3P (module M00308, partly present)]
Step 1: D-Gluconic acid => 2-Dehydro-3-deoxy-D-gluconate. Reaction R01538. No gene is listed for this step.
Step 2: 2-Dehydro-3-deoxy-D-gluconate => 2-Dehydro-3-deoxy-6-phospho-D-gluconate. ATP + 2-Dehydro-3-deoxy-D-gluconate <=> ADP + 2-Dehydro-3-deoxy-6-phospho-D-gluconate (R01541, EC 2.7.1.45). Catalysed by 2-dehydro-3-deoxygluconokinase: Clo1100_3847.
Step 3: 2-Dehydro-3-deoxy-6-phospho-D-gluconate <=> D-Glyceraldehyde 3-phosphate + Pyruvate (R05605, EC 4.1.2.14). Catalysed by 2-dehydro-3-deoxyphosphogluconate aldolase / (4S)-4-hydroxy-2-oxoglutarate aldolase: Clo1100_3848.
Step 4: D-Glyceraldehyde 3-phosphate <=> 3-Phospho-D-glyceroyl phosphate. Reaction R01061 (Clo1100_2719), as in step 6 of module M00001.
Step 5: 3-Phospho-D-glyceroyl phosphate <=> 3-Phospho-D-glycerate. Reaction R01512 (Clo1100_0237, Clo1100_2704), as in step 7 of module M00001.

[Serine biosynthesis, glycerate-3P => serine (module M00020, partly present)]
Step 1: 3-Phospho-D-glycerate => 3-Phosphonooxypyruvate. 3-Phospho-D-glycerate + NAD+ <=> 3-Phosphonooxypyruvate + NADH + H+ (R01513, EC 1.1.1.95). Catalysed by D-3-phosphoglycerate dehydrogenase / 2-oxoglutarate reductase: Clo1100_2865, Clo1100_3169.
Step 2: 3-Phosphonooxypyruvate => O-Phospho-L-serine. O-Phospho-L-serine + 2-Oxoglutarate <=> 3-Phosphonooxypyruvate + L-Glutamate (R04173, EC 2.6.1.52). Catalysed by phosphoserine aminotransferase: Clo1100_3170.
Step 3: O-Phospho-L-serine => L-Serine. Reaction R00582. No gene is listed for this step.

[Further reactions]
- Fumarate <=> (S)-Malate. (S)-Malate <=> Fumarate + H2O (R01082, EC 4.2.1.2). Catalysed by fumarate hydratase subunit alpha: Clo1100_0817; fumarate hydratase subunit beta: Clo1100_0818.
- Acetyl-CoA <=> Pyruvate. 2 Reduced ferredoxin + Acetyl-CoA + CO2 + 2 H+ <=> 2 Oxidized ferredoxin + Pyruvate + CoA (R01196, EC 1.2.7.1, 1.2.7.11). Catalysed by pyruvate ferredoxin oxidoreductase alpha subunit: Clo1100_4034; pyruvate ferredoxin oxidoreductase beta subunit: Clo1100_4033; pyruvate ferredoxin oxidoreductase delta subunit: Clo1100_4035; pyruvate ferredoxin oxidoreductase gamma subunit: Clo1100_4036; 2-oxoglutarate/2-oxoacid ferredoxin oxidoreductase subunit alpha: Clo1100_1589; 2-oxoglutarate/2-oxoacid ferredoxin oxidoreductase subunit beta: Clo1100_1590; pyruvate-ferredoxin/flavodoxin oxidoreductase: Clo1100_0018, Clo1100_2895.
- D-Erythrose 4-phosphate + Glycerone phosphate => Sedoheptulose 1,7-bisphosphate. Sedoheptulose 1,7-bisphosphate <=> Glycerone phosphate + D-Erythrose 4-phosphate (R01829, EC 4.1.2.13). Catalysed by fructose-bisphosphate aldolase, class II: Clo1100_2660.
- Acetyl-CoA <=> Pyruvate. Pyruvate + CoA + Oxidized flavodoxin <=> Acetyl-CoA + CO2 + Reduced flavodoxin (R10866, EC 1.2.8.1). Catalysed by pyruvate-ferredoxin/flavodoxin oxidoreductase: Clo1100_0018, Clo1100_2895.
- Succinyl-CoA <=> 2-Oxoglutarate. 2 Reduced ferredoxin + Succinyl-CoA + CO2 + 2 H+ <=> 2 Oxidized ferredoxin + 2-Oxoglutarate + CoA (R01197, EC 1.2.7.11, 1.2.7.3). Catalysed by 2-oxoglutarate/2-oxoacid ferredoxin oxidoreductase subunit alpha: Clo1100_1589; 2-oxoglutarate/2-oxoacid ferredoxin oxidoreductase subunit beta: Clo1100_1590; 2-oxoglutarate ferredoxin oxidoreductase subunit delta: Clo1100_1588; 2-oxoglutarate ferredoxin oxidoreductase subunit gamma: Clo1100_1591.
- Glycine => L-Serine. 5,10-Methylenetetrahydrofolate + Glycine + H2O <=> Tetrahydrofolate + L-Serine (R00945, EC 2.1.2.1). Catalysed by glycine hydroxymethyltransferase: Clo1100_1993.
- Hydroxypyruvate => D-Glycerate. D-Glycerate + NAD+ <=> Hydroxypyruvate + NADH + H+ (R01388, EC 1.1.1.29). Catalysed by glycerate dehydrogenase: Clo1100_4029.
- (S)-Malate <=> Pyruvate. (S)-Malate + NAD+ <=> Pyruvate + CO2 + NADH + H+ (R00214, EC 1.1.1.38). Catalysed by malate dehydrogenase (oxaloacetate-decarboxylating): Clo1100_0136.
- Acetate => Acetyl-CoA. ATP + Acetate + CoA <=> AMP + Diphosphate + Acetyl-CoA (R00235, EC 6.2.1.1). Catalysed by acetyl-CoA synthetase: Clo1100_1244, Clo1100_1491.
- D-Ribose 5-phosphate <=> 5-Phospho-alpha-D-ribose 1-diphosphate. ATP + D-Ribose 5-phosphate <=> AMP + 5-Phospho-alpha-D-ribose 1-diphosphate (R01049, EC 2.7.6.1). Catalysed by ribose-phosphate pyrophosphokinase: Clo1100_3813.
- (Z)-But-2-ene-1,2,3-tricarboxylate <=> (2S,3R)-3-Hydroxybutane-1,2,3-tricarboxylate. (2S,3R)-3-Hydroxybutane-1,2,3-tricarboxylate <=> (Z)-But-2-ene-1,2,3-tricarboxylate + H2O (R04425, EC 4.2.1.99). Catalysed by aconitate hydratase A / 2-methylisocitrate dehydratase: Clo1100_2582.
- Crotonoyl-CoA => Butanoyl-CoA. Butanoyl-CoA + NAD+ <=> Crotonoyl-CoA + NADH + H+ (R01171, EC 1.3.1.44). Catalysed by enoyl-[acyl-carrier protein] reductase / trans-2-enoyl-CoA reductase (NAD+): Clo1100_2717.
- (S)-3-Hydroxybutanoyl-CoA <=> Acetoacetyl-CoA. (S)-3-Hydroxybutanoyl-CoA + NADP+ <=> Acetoacetyl-CoA + NADPH + H+ (R01976, EC 1.1.1.157). Catalysed by 3-hydroxybutyryl-CoA dehydrogenase: Clo1100_0882.
- alpha-D-Glucose 6-phosphate <=> beta-D-Fructose 6-phosphate (R02740, EC 5.3.1.9). Catalysed by glucose-6-phosphate isomerase: Clo1100_1220.
- Formaldehyde => Formate. S-(Hydroxymethyl)glutathione + NAD+ <=> S-Formylglutathione + NADH + H+ (R06983, EC 1.1.1.284). Catalysed by S-(hydroxymethyl)glutathione dehydrogenase / alcohol dehydrogenase: Clo1100_2971.

[Modules complete in this genome]
- Cysteine biosynthesis, serine => cysteine (M00021)
- Citrate cycle, first carbon oxidation, oxaloacetate => 2-oxoglutarate (M00010)
- Glycolysis, core module involving three-carbon compounds (M00002)
- PRPP biosynthesis, ribose-5P => PRPP (M00005)
- Glycolysis (Embden-Meyerhof pathway), glucose => pyruvate (M00001)
- Pentose phosphate pathway, non-oxidative phase, fructose-6P => ribose-5P (M00007)
- Phosphate acetyltransferase-acetate kinase pathway, acetyl-CoA => acetate (M00579)
- Pyruvate oxidation, pyruvate => acetyl-CoA (M00307)
